# Styrene degradation - Cupriavidus sp. Agwp_2
KEGG pathway cupa00643
Organism: Cupriavidus sp. Agwp_2 (Prokaryotes > Bacteria > Betaproteobacteria > Cupriavidus)
The steps and any description are KEGG's general ones. This genome's genes are matched to them by orthology.
Class: Metabolism > Xenobiotics biodegradation and metabolism

## Reactions
* Homogentisate => 4-Maleylacetoacetate. Homogentisate + Oxygen <=> 4-Maleylacetoacetate (R02519, EC 1.13.11.5). Catalysed by homogentisate 1,2-dioxygenase: hmgA (LPA45_30190).
* 4-Maleylacetoacetate <=> 4-Fumarylacetoacetate (R03181, EC 5.2.1.2). Catalysed by maleylacetoacetate isomerase: maiA (LPA45_01605), maiA (LPA45_22295).
* 4-Fumarylacetoacetate => Fumarate + Acetoacetate. Acetoacetate + Fumarate <=> 4-Fumarylacetoacetate + H2O (R01364, EC 3.7.1.2). Catalysed by fumarylacetoacetase: fahA (LPA45_30195); fumarylacetoacetate (FAA) hydrolase: LPA45_00510.
* Lactoyl-CoA => (S)-Lactate. Lactoyl-CoA + Acetate <=> (S)-Lactate + Acetyl-CoA (R05508, EC 2.8.3.1). Catalysed by propionate CoA-transferase: LPA45_12530, LPA45_32960.
* Acrylamide => Acrylic acid. Acrylic acid + Ammonia <=> Acrylamide + H2O (R05551, EC 3.5.1.4). Catalysed by amidase: LPA45_06625, LPA45_08205, LPA45_27835, LPA45_29445.
* 3-Vinylcatechol => 2-Hydroxy-6-oxoocta-2,4,7-trienoate. 3-Vinylcatechol + Oxygen <=> 2-Hydroxy-6-oxoocta-2,4,7-trienoate (R05404, EC 1.13.11.2). Catalysed by catechol 2,3-dioxygenase: LPA45_24445.
* 2-Phenylacetamide => Phenylacetic acid. 2-Phenylacetamide + H2O <=> Phenylacetic acid + Ammonia (R02540, EC 3.5.1.4). Catalysed by amidase: LPA45_06625, LPA45_08205, LPA45_27835, LPA45_29445.
